B_thetaiotaomicron_VPI5482 (cumbof/muODE): pyrimidine ribonucleosides salvage III
Organism: an organism or community that the file does not name
3 reactions and 1 gene.

reaction | equation | compartment | EC | gene rule | PMID
Uridine ribohydrolase | H2O + Uridine ⇌ Uracil + D-Ribose | cytosol | 3.2.2.3 | NC_004663_1_4732 | -
Uridine ribohydrolase | H2O + Uridine ⇌ Uracil + beta-D-Ribofuranose | cytosol | 3.2.2.3 | NC_004663_1_4732 | -
Cytidine ribohydrolase | H2O + Cytidine ⇌ D-Ribose + Cytosine | cytosol | 3.2.2.3 | NC_004663_1_4732 | -